# Cardiolipin Biosynthesis CL(10:0/16:0/22:1(11Z)/24:1(9Z)) (SMP0004519, PW005317)

Organism: Saccharomyces cerevisiae
Category: Metabolite Pathway / Metabolic

## Reactions and transport
1. Hydrogen Ion + Glycerone phosphate + NADPH => NADP + Glycerol 3-phosphate
2. (2E)-Hexadecenoyl-CoA + Glycerol 3-phosphate => Coenzyme A + 1-palmitoylglycerol 3-phosphate; catalysed by Glycerol-3-phosphate O-acyltransferase (GPT2, SCT1)
3. Palmityl-CoA + 1-palmitoylglycerol 3-phosphate => Coenzyme A + PA(10:0/16:0); catalysed by oleoyl-CoA: lysophosphatidate acyltransferase (LOA1, ALE1, TGL4, SLC1, TGL5)
4. Transport: PA(10:0/16:0) [Mitochondrial Outer Membrane] => PA(10:0/16:0) [Inner Membrane]; transporter: Ups1/Mdm35p heterodimer (UPS1, MDM35)
5. Transport: PA(10:0/16:0) [Endoplasmic Reticulum] => PA(10:0/16:0) [Mitochondrial Outer Membrane]; transporter: ERMES COMPLEX (MMM1, MDM12, MDM10, MDM34)
6. PA(10:0/16:0) + Cytidine triphosphate + Hydrogen Ion => CDP-DG(10:0/16:0) + Pyrophosphate; catalysed by Phosphatidate cytidylyltransferase (CDS1, TAM41); EC 2.7.7.41
7. CDP-DG(10:0/16:0) + Glycerol 3-phosphate => Cytidine monophosphate + PGP(16:0/16:0) + Hydrogen Ion; catalysed by CDP-diacylglycerol--glycerol-3-phosphate 3-phosphatidyltransferase (PGS1); EC 2.7.8.5
8. Water + PGP(16:0/16:0) => PG(16:0/16:0) + Phosphate; catalysed by Phosphatidylglycerophosphatase GEP4, mitochondrial (GEP4); EC 3.1.3.27
9. PG(16:0/16:0) + CDP-DG(16:0/16:0) => Cytidine monophosphate + Hydrogen Ion + CL(10:0/16:0/22:1(11Z)/24:1(9Z)); catalysed by Cardiolipin synthase (CMP-forming) (CRD1); EC 2.7.8.41
10. CL(10:0/16:0/22:1(11Z)/24:1(9Z)) => CL(10:0/16:0/22:1(11Z)/24:1(9Z)) (the change is not specified)
11. CL(10:0/16:0/22:1(11Z)/24:1(9Z)) => 1-MLCL(0:0/16:0/16:0/16:0); catalysed by lipase Cldp1 (CENPK1137D_3078)
12. 1-MLCL(0:0/16:0/16:0/16:0) => 2-MLCL(16:0/16:0/16:0/0:0)
13. 2-MLCL(16:0/16:0/16:0/0:0) => 2-MLCL(16:0/16:0/16:0/0:0) (the change is not specified)
14. 2-MLCL(16:0/16:0/16:0/0:0) => CL(10:0/16:0/22:1(11Z)/24:1(9Z)); catalysed by transacylase Taz1p (CENPK1137D_1833)

## Proteins
Glycerol-3-phosphate O-acyltransferase 2 (GPT2, P36148); Glycerol-3-phosphate O-acyltransferase 1 (SCT1, P32784); acyl-CoA:lyso-phospholipid acyltransferase (ALE1, Q08548); Probable 1-acyl-sn-glycerol-3-phosphate acyltransferase (SLC1, P33333); Lipase 4 (TGL4, P36165); Lysophosphatidic acid:oleoyl-CoA acyltransferase 1 (LOA1, Q06508); Lipase 5 (TGL5, Q12043); CDP-diacylglycerol--glycerol-3-phosphate 3-phosphatidyltransferase (PGS1, P25578); Phosphatidate cytidylyltransferase, mitochondrial (TAM41, P53230); Phosphatidylglycerophosphatase GEP4, mitochondrial (GEP4, P38812); Protein UPS1, mitochondrial (UPS1, Q05776); Mitochondrial distribution and morphology protein 34 (MDM34, P53083); Phosphatidate cytidylyltransferase (CDS1, P38221); Mitochondrial distribution and morphology protein 35 (MDM35, O60200); Maintenance of mitochondrial morphology protein 1 (MMM1, P41800); Mitochondrial distribution and morphology protein 10 (MDM10, P18409); Mitochondrial distribution and morphology protein 12 (MDM12, Q92328); Cardiolipin synthase (CMP-forming) (CRD1, Q07560); lipase Cldp1 (CENPK1137D_3078, N1P9W4); transacylase Taz1p (CENPK1137D_1833, N1NWI7)

## Metabolites
(2E)-Hexadecenoyl-CoA; 1-MLCL(0:0/16:0/16:0/16:0); 1-palmitoylglycerol 3-phosphate; 2-MLCL(16:0/16:0/16:0/0:0); CDP-DG(10:0/16:0); CDP-DG(16:0/16:0); CL(10:0/16:0/22:1(11Z)/24:1(9Z)); Coenzyme A; Cytidine monophosphate; Cytidine triphosphate; Glycerol 3-phosphate; Glycerone phosphate; Hydrogen Ion; NADP; NADPH; PA(10:0/16:0); PG(16:0/16:0); PGP(16:0/16:0); Palmityl-CoA; Phosphate; Pyrophosphate; Water

## Description
The biosynthesis of cardiolipin (CL) begins in the endoplasmic reticulum. Glycerone phosphate interacts with an NADPH resulting in the release of NADP and glycerol 3-phosphate. Glycerol 3-phosphate reacts with glycerol-3-phosphate O-acyltransferase resulting in the release of 1-acyl-sn-glycerol 3-phosphate (lysophosphatidic acid or LysoPA). The resulting compound reacts with an acyl-CoA via lysophosphatidate acyltransferase, resulting in the release of a phosphatidic acid (PA or 1,2-diacyl-sn-glycerol 3-phosphate). Phosphatidic acid is transported to the mitochondrial outer membrane. Once in, it gets transported into the mitochondrial inner membrane. The phosphatidic acid reacts with cytidine triphosphate through a phosphatidate cytidyltransferase resulting in the release of a CDP-diacylglycerol (CDP-DG). The resulting compound reacts with a glycerol 3-phosphate through a CDP-diacylglycerol-glycerol-3-phosphate 3-phosphatidyltransferase resulting in the release of cytidine monophosphate and phosphatidylglycerophosphate (PGP). PGP reacts with phosphatidylglycerophosphatase GEP4 resulting in the release of phosphatidylglycerol (PG). PG reacts with a CDP-DG through a cardiolipin synthase resulting in the release of CL and cytidine monophosphate. Cardiolipin remodelling begins with the removal of an acyl chain to form 1-monolysocardiolipin (1-MLCL) via the lipase Cld1p. This is followed by the enzyme Taz1p transferring an acyl chain from a phospholipid (e.g. phosphatidylcholine) to reform cardiolipin.

## References
PMID 8196651, PMID 7961476, PMID 15210723, PMID 7476212, PMID 8789261, PMID 9169874, PMID 11544256, PMID 8196765, PMID 24374639, PMID 7608137, PMID 1332308, PMID 8972579, PMID 8203164